De Novo Triacylglycerol Biosynthesis TG(18:2(9Z,12Z)/22:1(13Z)/18:4(6Z,9Z,12Z,15Z)) (SMP0024272, PW025147)

Organism: Homo sapiens
Category: Metabolite Pathway / Metabolic

Description:
A triglyceride (TG, triacylglycerol, TAG, or triacylglyceride) is an ester derived from glycerol and three fatty acids. Triglycerides are the main constituents of body fat in humans and other animals, as well as vegetable fat. They are also present in the blood to enable the bidirectional transference of adipose fat and blood glucose from the liver, and are a major component of human skin oils. (Wikipedia) De novo biosynthesis of triglycerides is also known as the phosphatidic acid pathway, and it is mainly associated with the liver and adipose tissue. All membrane-localized enzymes are coloured dark green in the image. First, dihydroxyacetone phosphate (or glycerone phosphate) from glycolysis is used by the cytosolic enzyme glycerol-3-phosphate dehydrogenase [NAD(+)] to synthesize sn-glycerol 3-phosphate. Second, the mitochondrial outer membrane enzyme glycerol-3-phosphate acyltransferase esterifies an acyl-group to the sn-1 position of sn-glycerol 3-phosphate to form 1-acyl-sn-glycerol 3-phosphate (lysophosphatidic acid or LPA). The next three steps are localized to the endoplasmic reticulum membrane. The enzyme 1-acyl-sn-glycerol-3-phosphate acyltransferase converts LPA into phosphatidic acid (1,2-diacyl-sn-glycerol 3-phosphate) by esterifying an acyl-group to the sn-2 position of the glycerol backbone. Next, magnesium-dependent phosphatidate phosphatase catalyzes the conversion of phosphatidic acid into diacylglycerol. Last, the enzyme diacylglycerol O-acyltransferase synthesizes triacylglycerol from diacylglycerol and a fatty acyl-CoA.

Steps:
1. NADH + Dihydroxyacetone phosphate + Hydrogen Ion => NAD + Glycerol 3-phosphate; catalyst: Glycerol-3-phosphate dehydrogenase [NAD(+)], cytoplasmic (GPD1)
2. Linoleoyl-CoA + Glycerol 3-phosphate => Coenzyme A + LPA(18:2(9Z,12Z)/0:0); catalyst: Glycerol-3-phosphate acyltransferase 1, mitochondrial (GPAM)
3. LPA(18:2(9Z,12Z)/0:0) + Erucoyl-CoA => Coenzyme A + PA(18:2(9Z,12Z)/22:1(13Z)); catalyst: 1-acyl-sn-glycerol-3-phosphate acyltransferase alpha (AGPAT1)
4. Water + PA(18:2(9Z,12Z)/22:1(13Z)) => DG(18:2(9Z,12Z)/22:1(13Z)/0:0) + Phosphate; catalyst: Phosphatidate phosphatase LPIN1 (LPIN1)
5. DG(18:2(9Z,12Z)/22:1(13Z)/0:0) + Stearidonoyl-CoA => Coenzyme A + TG(18:2(9Z,12Z)/22:1(13Z)/18:4(6Z,9Z,12Z,15Z)); catalyst: Diacylglycerol O-acyltransferase 1 (DGAT1)

Linked pathways:
Glycolysis via Dihydroxyacetone phosphate

Proteins:
Glycerol-3-phosphate acyltransferase 1, mitochondrial (GPAM, Q9HCL2); Glycerol-3-phosphate dehydrogenase [NAD(+)], cytoplasmic (GPD1, P21695); 1-acyl-sn-glycerol-3-phosphate acyltransferase alpha (AGPAT1, Q99943); Diacylglycerol O-acyltransferase 1 (DGAT1, O75907); Phosphatidate phosphatase LPIN1 (LPIN1, Q14693)

Metabolites:
Coenzyme A; DG(18:2(9Z,12Z)/22:1(13Z)/0:0); Dihydroxyacetone phosphate; Erucoyl-CoA; Glycerol 3-phosphate; Hydrogen Ion; LPA(18:2(9Z,12Z)/0:0); Linoleoyl-CoA; NAD; NADH; PA(18:2(9Z,12Z)/22:1(13Z)); Phosphate; Stearidonoyl-CoA; TG(18:2(9Z,12Z)/22:1(13Z)/18:4(6Z,9Z,12Z,15Z)); Water

References:
PMID 18238778, PMID 21873652, PMID 16214399, PMID 8944226, PMID 24549054, PMID 7772607, PMID 14702039, PMID 17974005